Valine, leucine, and isoleucine metabolism in Salmonella enterica subsp enterica serovar Agona str 13 E 05
Subsystem of AGORA2 Salmonella enterica subsp enterica serovar Agona str 13 E 05, a genome-scale metabolic model of Salmonella enterica subsp enterica serovar Agona str 13 E 05, version 2.01. It holds 35 reactions and 39 genes.

- 2 isobutyryl-CoA(4-) + O2 → 2 2-Methylprop-2-enoyl-CoA + 2 Water in the cytosol. acyl-CoA dehydrogenase (Isobutiryl-CoA) (EC 1.3.8.1), encoded by SA13_RS21525.
- L-leucine ⇌ (3R)-beta-Leucine in the cytosol. (2S)-alpha-Leucine 2,3-aminomutase, encoded by SA13_RS07320.
- (R)-2,3-Dihydroxy-3-methylbutanoate → 3-methyl-2-oxobutanoate + Water in the cytosol. dihydroxy-acid dehydratase (2,3-dihydroxy-3-methylbutanoate) (EC 4.2.1.9), encoded by 1265638.3.4350.peg.
- 3-Carboxy-3-hydroxy-4-methylpentanoate + Coenzyme A + proton ⇌ 3-methyl-2-oxobutanoate + Acetyl-CoA + Water in the cytosol. 3-methyl-2-oxobutanoate synthase (EC 2.3.3.13, 4.1.3.12), encoded by 1265638.3.1217.peg.
- 2-Oxoglutarate + L-valine ⇌ 3-methyl-2-oxobutanoate + L-glutamate in the cytosol. Valine Transaminase (EC 2.6.1.42, 2.6.1.6), encoded by 1265638.3.4351_18.peg.
- Pyruvate + L-valine ⇌ 3-methyl-2-oxobutanoate + L-alanine in the cytosol. Valine-pyruvate aminotransferase, reversible (EC 2.6.1.66), encoded by 1265638.3.1593.peg.
- 2-Oxoglutarate + L-isoleucine ⇌ 3-methyl-2-oxopentanoate + L-glutamate in the cytosol. Isoleucine Transaminase (EC 2.6.1.42), encoded by 1265638.3.4351_18.peg.
- 3-methyl-2-oxopentanoate + Coenzyme A + Nicotinamide adenine dinucleotide → 2-methylbutanoyl-CoA(4-) + Carbon dioxide + Nicotinamide adenine dinucleotide - reduced in the cytosol. 2-oxoisovalerate dehydrogenase (acylating; 3-methyl-2-oxopentanoate) (EC 1.2.1.25), no gene assigned.
- 2 2-methylbutanoyl-CoA(4-) + O2 → 2 2-methylcrotonoyl-CoA(4-) + 2 Water in the cytosol. (S)-2-methylbutanoyl-CoA:oxygen 2,3-oxidoreductase (EC 1.3.8.1), encoded by SA13_RS21525.
- 2-Oxoglutarate + L-leucine ⇌ 4-methyl-2-oxopentanoate + L-glutamate in the cytosol. Leucine Transaminase (EC 2.6.1.42, 2.6.1.6, 2.6.1.67), encoded by 1265638.3.4351_18.peg.
- 4-methyl-2-oxopentanoate + Coenzyme A + Nicotinamide adenine dinucleotide ⇌ Carbon dioxide + Isovaleryl-CoA + Nicotinamide adenine dinucleotide - reduced in the cytosol. 2-oxoisovalerate dehydrogenase (acylating; 4-methyl-2-oxopentaoate) (EC 1.2.1.25), no gene assigned.
- 3-hydroxy-2-methylpropanoate + Nicotinamide adenine dinucleotide → 2-methyl-3-oxopropanoate + proton + Nicotinamide adenine dinucleotide - reduced in the cytosol. 3 hydroxyisobutyrate dehydrogenase (EC 1.1.1.31), encoded by SA13_RS07705 or SA13_RS26045.
- 2-methyl-3-oxopropanoate + Coenzyme A + Nicotinamide adenine dinucleotide → Carbon dioxide + Nicotinamide adenine dinucleotide - reduced + Propanoyl-CoA in the cytosol. methylmalonate-semialdehyde dehydrogenase (EC 1.2.1.27), encoded by SA13_RS18965.
- D-erythro-3-Methylmalate + Nicotinamide adenine dinucleotide → 2-Oxobutanoate + Carbon dioxide + Nicotinamide adenine dinucleotide - reduced in the cytosol. (2R,3S)-3-methylmalate:NAD+ oxidoreductase, encoded by 1265638.3.1216.peg.
- 2-Oxobutanoate + Hydroxy ethyl Thiamin diphosphate ⇌ (S)-2-Aceto-2-hydroxybutanoate + Thiamine diphosphate in the cytosol. (S)-2-Aceto-2-hydroxybutanoate pyruvate-lyase (carboxylating) (EC 2.2.1.6), encoded by 1265638.3.1219_6.peg or 1265638.3.1220_7.peg or 1265638.3.1452_6.peg or 1265638.3.1453_7.peg or 1265638.3.4352_7.peg or 1265638.3.4353_6.peg.
- (S)-2-Aceto-2-hydroxybutanoate ⇌ (R)-3-Hydroxy-3-methyl-2-oxopentanoate in the cytosol. (S)-2-Aceto-2-hydroxybutanoate isomerase (EC 1.1.1.86, 5.4.99.3), encoded by (SA13_RS26380 or WP_000024941.1) or (SA13_RS26380 or WP_000024941.1).
- (R)-2,3-Dihydroxy-3-methylpentanoate + Nicotinamide adenine dinucleotide phosphate ⇌ (R)-3-Hydroxy-3-methyl-2-oxopentanoate + proton + Nicotinamide adenine dinucleotide phosphate - reduced in the cytosol. (R)-2,3-Dihydroxy-3-methylpentanoate:NADP+ oxidoreductase (EC 1.1.1.86), encoded by (WP_000024941.1 or SA13_RS26380) or (SA13_RS26380 or WP_000024941.1).
- (S)-2-Aceto-2-hydroxybutanoate + proton + Nicotinamide adenine dinucleotide phosphate - reduced ⇌ (R)-2,3-Dihydroxy-3-methylpentanoate + Nicotinamide adenine dinucleotide phosphate in the cytosol. ketol-acid reductoisomerase (2-Acetolactate) (EC 1.1.1.86), encoded by 1265638.3.4345.peg.
- (R)-2,3-Dihydroxy-3-methylpentanoate → 3-methyl-2-oxopentanoate + Water in the cytosol. Dihydroxy-acid dehydratase (2,3-dihydroxy-3-methylpentanoate) (EC 4.2.1.9), encoded by 1265638.3.4350.peg.
- proton + Pyruvate + Thiamine diphosphate → Carbon dioxide + Hydroxy ethyl Thiamin diphosphate in the cytosol. pyruvatethiamin diphosphate acetaldehydetransferase (EC 2.2.1.6), encoded by SA13_RS07790 or ((SA13_RS13485 or SA13_RS12420 or SA13_RS26415 or WP_001563086.1) and (SA13_RS26420 or SA13_RS12415 or SA13_RS13480)) or SA13_RS12605 or WP_000168438.1 or SA13_RS07790.
- (S)-2-Acetolactate + Thiamine diphosphate ⇌ Hydroxy ethyl Thiamin diphosphate + Pyruvate in the cytosol. 2-Acetolactate pyruvate-lyase (carboxylating) (EC 2.2.1.6), encoded by 1265638.3.1219_6.peg or 1265638.3.1220_7.peg or 1265638.3.1452_6.peg or 1265638.3.1453_7.peg or 1265638.3.4352_7.peg or 1265638.3.4353_6.peg.
- proton + 2 Pyruvate → (S)-2-Acetolactate + Carbon dioxide in the cytosol. acetolactate synthase (EC 2.2.1.6), encoded by WP_000168438.1.
- (S)-2-Acetolactate ⇌ 2-Oxo-3-hydroxyisovalerate in the cytosol. (S)-2-Acetolactate isomerase (EC 5.4.99.3, 1.1.1.86), encoded by 1265638.3.4345.peg.
- (R)-2,3-Dihydroxy-3-methylbutanoate + Nicotinamide adenine dinucleotide phosphate ⇌ 2-Oxo-3-hydroxyisovalerate + proton + Nicotinamide adenine dinucleotide phosphate - reduced in the cytosol. ketol-acid reductoisomerase (2,3-dihydroxy-3-methylbutanoate) (EC 1.1.1.86), encoded by 1265638.3.4345.peg.
- (R)-2,3-Dihydroxy-3-methylbutanoate + Nicotinamide adenine dinucleotide phosphate ⇌ (S)-2-Acetolactate + proton + Nicotinamide adenine dinucleotide phosphate - reduced in the cytosol. ketol-acid reductoisomerase (2,3-dihydroxy-3-methylbutanoate) (EC 1.1.1.86), encoded by 1265638.3.4345.peg.
- S-Acetyldihydrolipoamide + Thiamine diphosphate → Hydroxy ethyl Thiamin diphosphate + lipoamide in the cytosol. Lipoamide synthase (EC 1.2.4.1), encoded by SA13_RS12605.
- 3-Carboxy-2-hydroxy-4-methylpentanoate + Nicotinamide adenine dinucleotide ⇌ 3-Carboxy-4-methyl-2-oxopentanoate + proton + Nicotinamide adenine dinucleotide - reduced in the cytosol. 3-isopropylmalate dehydrogenase (EC 1.1.1.85), encoded by 1265638.3.1216.peg.
- 3-Carboxy-4-methyl-2-oxopentanoate + proton → 4-methyl-2-oxopentanoate + Carbon dioxide in the cytosol. 2-Oxo-4-methyl-3-carboxypentanoate decarboxylation (EC 1.1.1.85), no gene assigned.
- 3-Carboxy-2-hydroxy-4-methylpentanoate ⇌ 2-Isopropylmaleate + Water in the cytosol. 3-isopropylmalate dehydratase (EC 4.2.1.33), encoded by 1265638.3.1214_16.peg or 1265638.3.1215_15.peg or 1265638.3.375_15.peg or 1265638.3.376_16.peg.
- 2-Isopropylmaleate + Water ⇌ 3-Carboxy-3-hydroxy-4-methylpentanoate in the cytosol. 2-isopropylmalate hydratase (EC 4.2.1.33), encoded by 1265638.3.1214_16.peg or 1265638.3.1215_15.peg or 1265638.3.375_15.peg or 1265638.3.376_16.peg.
- 2-methylacetoacetyl-CoA(4-) + Coenzyme A → Acetyl-CoA + Propanoyl-CoA in the cytosol. 2-Methylacetyl-CoA thiolase (EC 2.3.1.16), encoded by SA13_RS07710 or WP_000438781.1 or SA13_RS26050 or WP_001248128.1.
- L-erythro-3-Methylmalyl-CoA ⇌ Water + proton + Mesaconyl-CoA in the cytosol. (2R,3S)-2-methylmalyl-CoA hydro-lyase (2-methylfumaryl-CoA-forming), encoded by SA13_RS07705 or SA13_RS26045.
- Coenzyme A + Nicotinamide adenine dinucleotide + Propanal → proton + Nicotinamide adenine dinucleotide - reduced + Propanoyl-CoA in the cytosol. methylmalonate-semialdehyde dehydrogenase (propanol) (EC 1.2.1.27), encoded by SA13_RS24310.
- Coenzyme A + 3-oxopropanoate + Nicotinamide adenine dinucleotide → Acetyl-CoA + Carbon dioxide + Nicotinamide adenine dinucleotide - reduced in the cytosol. methylmalonate-semialdehyde dehydrogenase (malonic semialdehyde) (EC 1.2.1.27), encoded by SA13_RS18965.
- proton + L-valine ⇌ Carbon dioxide + Isobutylamine in the cytosol. L-Valine carboxy-lyase, encoded by WP_000992186.1.